Galactose metabolism in Coprococcus comes ATCC 27758
Subsystem of AGORA 1.03 Coprococcus comes ATCC 27758, a genome-scale metabolic model of Coprococcus comes ATCC 27758. It holds 5 reactions and 11 genes.

1. b-galactosidase, EC 3.2.1.108, 3.2.1.23
   H2O + Lactose => D-Galactose + D-glucose  (cytosol)
   Genes: 470146.3.peg.1104 or (470146.3.peg.1166 and 470146.3.peg.1167 and 470146.3.peg.37) or 470146.3.peg.1659 or 470146.3.peg.446 or 470146.3.peg.676

2. Galactokinase
   ATP + D-Galactose => ADP + (2R,3R,4S,5R,6R)-3,4,5-trihydroxy-6-(hydroxymethyl)oxan-2-yl phosphate + H+  (cytosol)
   Genes: 470146.3.peg.1070

3. Galactose-1-Phosphate Uridylyltransferase, EC 2.7.7.10, 2.7.7.64
   (2R,3R,4S,5R,6R)-3,4,5-trihydroxy-6-(hydroxymethyl)oxan-2-yl phosphate + H+ + UTP <=> Diphosphate + UDP-D-galactose(2-)  (cytosol)
   Genes: 470146.3.peg.1069

4. UDPglucose 4-Epimerase, EC 5.1.3.2
   UDPglucose <=> UDP-D-galactose(2-)  (cytosol)
   Genes: 470146.3.peg.199 and 470146.3.peg.200

5. UDPglucose-Hexose-1-Phosphate Uridylyltransferase, EC 2.7.7.12
   (2R,3R,4S,5R,6R)-3,4,5-trihydroxy-6-(hydroxymethyl)oxan-2-yl phosphate + UDPglucose <=> D-Glucose 1-phosphate + UDP-D-galactose(2-)  (cytosol)